Galactose metabolism - Corynebacterium pseudotuberculosis C231
KEGG pathway cpq00052
Organism: Corynebacterium pseudotuberculosis C231 (Prokaryotes > Bacteria > Actinomycetota > Corynebacterium)
Projected from a reference pathway through KEGG orthologs, so not all of it need apply to this organism.
Class: Metabolism > Carbohydrate metabolism

[Galactose degradation, Leloir pathway, galactose => alpha-D-glucose-1P (module M00632, complete in this genome)]
(1) D-Galactose <=> alpha-D-Galactose (R10619, EC 5.1.3.3). Catalysed by aldose 1-epimerase: CPC231_04050.
(2) alpha-D-Galactose => alpha-D-Galactose 1-phosphate. ATP + alpha-D-Galactose <=> ADP + alpha-D-Galactose 1-phosphate (R01092, EC 2.7.1.6). Catalysed by galactokinase: galK (CPC231_04070), CPC231_07485.
(3) alpha-D-Galactose 1-phosphate + UDP-glucose <=> UDP-alpha-D-galactose + D-Glucose 1-phosphate. UDP-glucose + alpha-D-Galactose 1-phosphate <=> D-Glucose 1-phosphate + UDP-alpha-D-galactose (R00955, EC 2.7.7.12). Catalysed by UDPglucose--hexose-1-phosphate uridylyltransferase: galT (CPC231_04065).
(4) UDP-alpha-D-galactose <=> UDP-glucose. UDP-glucose <=> UDP-alpha-D-galactose (R00291, EC 5.1.3.2). Catalysed by UDP-glucose 4-epimerase: galE (CPC231_06155).

[Further reactions]
  UDP-alpha-D-galactose <=> UDP-alpha-D-galactofuranose (R00505, EC 5.4.99.9). Catalysed by UDP-galactopyranose mutase: glf (CPC231_09935).
  D-Tagatose 6-phosphate <=> D-Tagatose 1,6-bisphosphate. D-Tagatose 6-phosphate + ATP <=> D-Tagatose 1,6-bisphosphate + ADP (R03236, EC 2.7.1.11). Catalysed by ATP-dependent phosphofructokinase / diphosphate-dependent phosphofructokinase: CPC231_04420.
  alpha-D-Glucose <=> alpha-D-Glucose 6-phosphate. ATP + alpha-D-Glucose <=> ADP + alpha-D-Glucose 6-phosphate (R01786, EC 2.7.1.2). Catalysed by glucokinase: CPC231_10400, CPC231_07145.
  Sucrose => D-Glucose + D-Fructose. Sucrose + H2O <=> D-Fructose + D-Glucose (R00801, EC 3.2.1.20, 3.2.1.26). Catalysed by alpha-glucosidase: CPC231_00240; beta-fructofuranosidase: CPC231_03950.
  Raffinose => Melibiose. Raffinose + H2O <=> Melibiose + D-Fructose (R02410, EC 3.2.1.26). Catalysed by beta-fructofuranosidase: CPC231_03950.
  Stachyose => D-Gal alpha 1->6D-Gal alpha 1->6D-Glucose. Stachyose + H2O <=> D-Gal alpha 1->6D-Gal alpha 1->6D-Glucose + D-Fructose (R03635, EC 3.2.1.26). Catalysed by beta-fructofuranosidase: CPC231_03950.
  D-Glucose 1-phosphate <=> UDP-glucose. UTP + D-Glucose 1-phosphate <=> Diphosphate + UDP-glucose (R00289, EC 2.7.7.9). Catalysed by UTP--glucose-1-phosphate uridylyltransferase: CPC231_03360.
  D-Glucose 1-phosphate <=> alpha-D-Glucose 6-phosphate (R00959, EC 5.4.2.2). Catalysed by phosphoglucomutase: CPC231_08515.

[Modules complete in this genome]
  Galactose degradation, Leloir pathway, galactose => alpha-D-glucose-1P (M00632)
  UDP-Gal biosynthesis, Gal => UDP-Gal (M00554)
  UDP-Galf biosynthesis, UDP-Glc => UDP-Galf (M01004)
